beta-Alanine metabolism in Staphylococcus haemolyticus JCSC1435
Subsystem of 279808.8 (emmamglass/PATHGENN), a genome-scale metabolic model of Staphylococcus haemolyticus JCSC1435. It holds 6 reactions and 8 genes.
The model file names no subsystems; reactions are grouped by the subsystem or pathway that their identifiers have in BiGG, VMH, KEGG or MetaCyc, so a group may be only a fragment of its pathway.
Identifiers like sha:SH0547 are KEGG genes, often of other species, which seem to stand in for this genome's matching genes.

- 3-Aminopropanal + H2O + NAD <=> NADH + 2 H+ + beta-Alanine in the cytosol. 3-aminopropanal:NAD+ oxidoreductase (EC 1.2.1.-, 1.2.1.19, 1.2.1.3), encoded by sha:SH0547 or sha:SH0913 or sha:SH1033.
- beta-Alanine + ATP + Pantoate => PAN + PPi + AMP + 2 H+ in the cytosol. Pantoate:Beta-Alanine Ligase (Amp-Forming) (EC 6.3.2.1), encoded by sha:SH0182.
- 2-Oxoglutarate + beta-Alanine <=> L-Glutamate + 3-Oxopropanoate in the cytosol. 3-Aminopropanoate:2-oxoglutarate aminotransferase (EC 2.6.1.19, 2.6.1.55), encoded by sha:SH0459.
- 3-Hydroxypropanoyl-CoA <=> H2O + Acrylyl-CoA in the cytosol. 3-Hydroxypropionyl-CoA hydro-lyase (EC 4.2.1.116, 4.2.1.17), encoded by dex:HWD60_13890.
- Acrylyl-CoA + FADH2 => FAD + Propionyl-CoA in the cytosol. Propanoyl-Coa:(Acceptor) 2,3-Oxidoreductase (EC 1.3.99.3), encoded by boz:DBV39_08730.
- L-Aspartate + H+ => beta-Alanine + CO2 in the cytosol. L-Aspartate 1-Carboxy-Lyase (Beta-Alanine-Forming) (EC 4.1.1.11, 4.1.1.15), encoded by sha:SH0183.

Genes: sha:SH0182, sha:SH0547, sha:SH0913, sha:SH1033, dex:HWD60_13890, sha:SH0183, sha:SH0459, boz:DBV39_08730